One subsystem of AGORA2 Staphylococcus aureus subsp aureus ECT R 2, a genome-scale metabolic model of Staphylococcus aureus subsp aureus ECT R 2, version 2.01: 17 reactions and 16 genes.

- ATP + 5-Phospho-alpha-D-ribose 1-diphosphate => Diphosphate + 1-(5-Phosphoribosyl)-ATP in the cytosol. ATP phosphoribosyltransferase (EC 2.4.2.17), encoded by 889933.4.2458_2.peg. MetaNetX MNXR68424.
- H2O + 1-(5-Phosphoribosyl)-ATP => H+ + Diphosphate + 1-(5-Phosphoribosyl)-AMP in the cytosol. phosphoribosyl-ATP pyrophosphatase (EC 3.6.1.31), encoded by 889933.4.2450_5_4.peg. MetaNetX MNXR4426.
- H2O + 1-(5-Phosphoribosyl)-AMP => 1-(5-Phosphoribosyl)-5-[(5-phosphoribosylamino)methylideneamino]imidazole-4-carboxamide in the cytosol. phosphoribosyl-AMP cyclohydrolase (EC 3.5.4.19), encoded by 889933.4.2450_5_4.peg. MetaNetX MNXR4424.
- 1-(5-Phosphoribosyl)-5-[(5-phosphoribosylamino)methylideneamino]imidazole-4-carboxamide <=> 5-[(5-phospho-1-deoxyribulos-1-ylamino)methylideneamino]-1-(5-phosphoribosyl)imidazole-4-carboxamide in the cytosol. 1-(5-phosphoribosyl)-5-[(5-phosphoribosylamino)methylideneamino)imidazole-4-carboxamide isomerase (EC 5.3.1.16), encoded by 889933.4.2452_6.peg. MetaNetX MNXR4439.
- L-glutamine + 5-[(5-phospho-1-deoxyribulos-1-ylamino)methylideneamino]-1-(5-phosphoribosyl)imidazole-4-carboxamide => 5-Amino-1-(5-Phospho-D-ribosyl)imidazole-4-carboxamide + D-erythro-1-(Imidazol-4-yl)glycerol 3-phosphate + L-glutamate + H+ in the cytosol. Imidazole-glycerol-3-phosphate synthase (EC 2.4.2.-), encoded by 889933.4.2453_7.peg. MetaNetX MNXR31741.
- D-erythro-1-(Imidazol-4-yl)glycerol 3-phosphate => H2O + 3-(Imidazol-4-yl)-2-oxopropyl phosphate in the cytosol. imidazoleglycerol-phosphate dehydratase (EC 4.2.1.19), encoded by 889933.4.2454_8.peg. MetaNetX MNXR3090.
- 2-Oxoglutarate + L-Histidinol phosphate <=> L-glutamate + 3-(Imidazol-4-yl)-2-oxopropyl phosphate in the cytosol. Histidinol-phosphate aminotransferase (EC 2.6.1.9), encoded by ECTR2_RS03555 and ECTR2_RS13545. MetaNetX MNXR31722.
- H2O + L-Histidinol phosphate => L-Histidinol + phosphate in the cytosol. histidinol-phosphatase (EC 3.1.3.15), no gene assigned. MetaNetX MNXR2969.
- H2O + L-Histidinol + 2 NAD+ => 3 H+ + L-histidine + 2 NADH in the cytosol. histidinol dehydrogenase (EC 1.1.1.23), encoded by 889933.4.2456_15.peg. MetaNetX MNXR2968.
- L-histidine => Ammonium + Urocanate in the cytosol. Histidase (EC 4.3.1.3), encoded by ECTR2_RS00040. MetaNetX MNXR83116.
- H2O + Urocanate => 4-Imidazolone-5-propanoate in the cytosol. Urocanase (EC 4.2.1.49), encoded by ECTR2_RS11645. KEGG R02914; MetaNetX MNXR105150.
- 4-Imidazolone-5-propanoate + H2O => N-Formimidoyl-L-glutamate + H+ in the cytosol. Imidazolonepropionase (EC 3.5.2.7), encoded by ECTR2_RS11640. Rhea 23663; KEGG R02288; MetaNetX MNXR100896.
- N-Formimidoyl-L-glutamate + H2O + H+ => Formamide + L-glutamate in the cytosol. formimidoylglutamase (EC 3.5.3.8), encoded by ECTR2_RS11660. MetaNetX MNXR33152.
- L-Histidinol + NAD+ <=> H+ + L-Histidinal + NADH in the cytosol. L-histidinol:NAD+ oxidoreductase, encoded by ECTR2_RS13550. MetaNetX MNXR58251.
- H2O + L-Histidinal + NAD+ => 2 H+ + L-histidine + NADH in the cytosol. L-histidinal:NAD+ oxidoreductase, encoded by ECTR2_RS13550. MetaNetX MNXR59227.
- H2O + imidazole-4-acetaldehyde + NAD+ => 2 H+ + imidazol-4-ylacetate + NADH in the cytosol. Imidazole Acetaldeyde Dehydrogenase (EC 1.2.1.3), encoded by ECTR2_RS10545 or ECTR2_RS09560. Rhea 31062; KEGG R04065; MetaNetX MNXR95745.
- H2O + Indole-3-acetamide => indole-3-acetate + Ammonium in the cytosol. iad[c] amidohydrolase (EC 3.5.1.4), encoded by ECTR2_RS10045. MetaNetX MNXR81679.

Subsystem: Histidine metabolism